De Novo Triacylglycerol Biosynthesis TG(16:1(9Z)/22:0/22:4(7Z,10Z,13Z,16Z)) (SMP0089771, PW090791)

Organism: Rattus norvegicus
Category: Metabolic
Propagated by homology from PW022148

Reactions and transport:
1. NADH + Dihydroxyacetone phosphate + Hydrogen Ion => NAD + Glycerol 3-phosphate; catalyst: Glycerol-3-phosphate dehydrogenase [NAD(+)], cytoplasmic (Gpd1l)
2. Palmitoleyl-CoA + Glycerol 3-phosphate => Coenzyme A + LPA(16:1(9Z)/0:0); catalyst: Glycerol-3-phosphate acyltransferase 2, mitochondrial (Gpat2)
3. Transport: LPA(16:1(9Z)/0:0) [Mitochondrial Outer Membrane] => LPA(16:1(9Z)/0:0) [Endoplasmic Reticulum Membrane]
4. LPA(16:1(9Z)/0:0) + Docosanoyl-CoA => Coenzyme A + PA(16:1(9Z)/22:0); catalyst: 1-acylglycerol-3-phosphate O-acyltransferase 1
5. Water + PA(16:1(9Z)/22:0) => DG(16:1(9Z)/22:0/0:0) + Phosphate; catalyst: Lipin 2
6. DG(16:1(9Z)/22:0/0:0) + Adrenoyl-CoA => Coenzyme A + TG(16:1(9Z)/22:0/22:4(7Z,10Z,13Z,16Z)); catalyst: Diacylglycerol O-acyltransferase (Dgat1)

Linked pathways:
Glycolysis via Dihydroxyacetone phosphate

Proteins:
Glycerol-3-phosphate dehydrogenase [NAD(+)] (Gpd1l, D3ZAP9); Glycerol-3-phosphate acyltransferase 2, mitochondrial (Gpat2, D3ZI76); 1-acylglycerol-3-phosphate O-acyltransferase 1; Lipin 2; Diacylglycerol O-acyltransferase 1 (Dgat1, Q9ERM3)

Metabolites:
Adrenoyl-CoA; Coenzyme A; DG(16:1(9Z)/22:0/0:0); Dihydroxyacetone phosphate; Docosanoyl-CoA; Glycerol 3-phosphate; Hydrogen Ion; LPA(16:1(9Z)/0:0); NAD; NADH; PA(16:1(9Z)/22:0); Palmitoleyl-CoA; Phosphate; TG(16:1(9Z)/22:0/22:4(7Z,10Z,13Z,16Z)); Water

Description:
A triglyceride (TG, triacylglycerol, TAG, or triacylglyceride) is an ester derived from glycerol and three fatty acids. Triglycerides are the main constituents of body fat in humans and other animals, as well as vegetable fat. They are also present in the blood to enable the bidirectional transference of adipose fat and blood glucose from the liver, and are a major component of human skin oils (Wikipedia). De novo biosynthesis of triglycerides is also known as the phosphatidic acid pathway, and it is mainly associated with the liver and adipose tissue. All membrane-localized enzymes are coloured dark green in the image. First, dihydroxyacetone phosphate (or glycerone phosphate) from glycolysis is used by the cytosolic enzyme glycerol-3-phosphate dehydrogenase [NAD(+)] to synthesize sn-glycerol 3-phosphate. Second, the mitochondrial outer membrane enzyme glycerol-3-phosphate acyltransferase esterifies an acyl-group to the sn-1 position of sn-glycerol 3-phosphate to form 1-acyl-sn-glycerol 3-phosphate (lysophosphatidic acid or LPA). The next three steps are localized to the endoplasmic reticulum membrane. The enzyme 1-acyl-sn-glycerol-3-phosphate acyltransferase converts LPA into phosphatidic acid (1,2-diacyl-sn-glycerol 3-phosphate) by esterifying an acyl-group to the sn-2 position of the glycerol backbone. Next, magnesium-dependent phosphatidate phosphatase catalyzes the conversion of phosphatidic acid into diacylglycerol. Last, the enzyme diacylglycerol O-acyltransferase synthesizes triacylglycerol from diacylglycerol and a fatty acyl-CoA.